One subsystem of Path2Models BMID000000142729, a genome-scale metabolic model of Mycobacterium canettii CIPT 140070008: 3 reactions and 1 gene.
The model assigns no subsystems; reactions are grouped by the KEGG pathway of their KEGG reaction, so a group may be only a fragment of its pathway. Arrows are two-way because the pipeline did not curate directions.

- 2 Geranylgeranyl diphosphate <=> diphosphate(3-) + (1R,2R,3R)-prephytoene diphosphate in the intracellular. Geranylgeranyl-diphosphate:geranylgeranyl-diphosphate geranylgeranyltransferase (EC 2.5.1.32, 2.5.1.99), encoded by BN43_70050.
- diphosphate(3-) + 15-cis-phytoene <=> (1R,2R,3R)-prephytoene diphosphate in the intracellular. prephytoene diphosphate:geranylgeranyl-diphosphate geranylgeranyltransferase (EC 2.5.1.32), encoded by BN43_70050.
- diphosphate(3-) + all-trans-phytoene <=> (1R,2R,3R)-prephytoene diphosphate in the intracellular. prephytoene diphosphate:geranylgeranyl-diphosphate geranylgeranyltransferase (EC 2.5.1.32, 2.5.1.99), encoded by BN43_70050.

Subsystem: Carotenoid biosynthesis